Cell wall in Bacillus subtilis subsp. subtilis str. 168
Subsystem of hl2_transposed_filled_constrained (YahyaFarooqi/AntiGEM), a genome-scale metabolic model of Bacillus subtilis subsp. subtilis str. 168. It holds 9 reactions and 13 genes.
The model file names no subsystems; reactions are grouped by the subsystem or pathway that their identifiers have in BiGG, VMH, KEGG or MetaCyc, so a group may be only a fragment of its pathway.

1. Lipoteichoic acid synthesis  n24   linked  glucose substituted
   2400 CDPglycerol + Diglucosyl 1 2 diacylglycerol + 2400 UDPglucose -> 2400 CMP + 4800 H+ + Lipoteichoic acid n24 linked glucose substituted + 2400 UDP  (cytosol)
   MetaNetX MNXR143188

2. Lipoteichoic acid synthesis  n24   linked  N acetylglucosamine substituted
   2400 CDPglycerol + Diglucosyl 1 2 diacylglycerol + 2400 UDP-N-acetyl-D-glucosamine -> 2400 CMP + 4800 H+ + Lipoteichoic acid n24 linked N acetyl D glucosamine + 2400 UDP  (cytosol)
   MetaNetX MNXR101086

3. Lipoteichoic acid synthesis  n24   linked  unsubstituted
   2400 CDPglycerol + Diglucosyl 1 2 diacylglycerol -> 2400 CMP + 2400 H+ + Lipoteichoic acid n24 linked unsubstituted  (cytosol)
   MetaNetX MNXR101088

4. Lipoteichoic acid synthesis  n24   unliked  D alanine substituted
   2400 D-Alanine + 2400 ATP + 2400 CDPglycerol + Diglucosyl 1 2 diacylglycerol + 2400 H2O -> 2400 AMP + 2400 CMP + 4800 H+ + Lipoteichoic acid n24 linked D alanine substituted + 2400 Diphosphate  (cytosol)
   Genes: dltA and dltB and dltC and dltD
   MetaNetX MNXR101087

5. Peptidoglycan subunit synthesis
   Undecaprenyl-diphospho-N-acetylmuramoyl-(N-acetylglucosamine)-L-ala-D-glu-meso-2,6-diaminopimeloyl-D-ala-D-ala -> H+ + Peptidoglycan subunit of Bacillus subtilis + Undecaprenyl diphosphate  (cytosol)
   MetaNetX MNXR143307

6. Glycerol teichoic acid  n45   unlinked  unsubstituted
   45 CDPglycerol + UDP-N-acetyl-D-glucosamine + UDP-N-acetyl-D-mannosamine -> 45 CMP + Glycerol teichoic acid n45 unlinked unsubstituted + 46 H+ + UDP + UMP  (cytosol)
   Genes: tagA and tagB and tagF and tagG and tagH and tagO
   MetaNetX MNXR143403

7. Minor teichoic acid synthesis  n30
   30 H2O + 30 UDP N acetyl D galactosamine + 30 UDPglucose -> 60 H+ + Minor teichoic acid acetylgalactosamine glucose phosphate n30 + 30 UDP + 30 UMP  (cytosol)
   Genes: ggaA and ggaB
   MetaNetX MNXR143409

8. Glycerol teichoic acid  n45   unlinked  D ala substituted
   45 D-Alanine + 45 ATP + 45 CDPglycerol + 45 H2O + UDP-N-acetyl-D-glucosamine + UDP-N-acetyl-D-mannosamine -> 45 AMP + 45 CMP + Glycerol teichoic acid n45 unlinked D ala substituted + 91 H+ + 45 Diphosphate + UDP + UMP  (cytosol)
   Genes: dltA and dltB and dltC and dltD and tagA and tagB and tagF and tagG and tagH and tagO
   MetaNetX MNXR143405

9. Glycerol teichoic acid  n45   unlinked  glucose substituted
   45 CDPglycerol + H2O + UDP-N-acetyl-D-glucosamine + UDP-N-acetyl-D-mannosamine + 45 UDPglucose -> 45 CMP + Glycerol teichoic acid n45 unlinked glucose substituted + 91 H+ + 46 UDP + UMP  (cytosol)
   Genes: tagA and tagB and tagE and tagF and tagG and tagH and tagO
   MetaNetX MNXR143407

Genes: dltA, dltB, dltC, dltD, tagA, tagB, tagF, tagG, tagH, tagO, ggaA, ggaB, tagE